One subsystem of Lactobacillus rhamnosus strain 186_LRHA (Tjmoutinho/Lactobacillus), a genome-scale metabolic model of Lacticaseibacillus rhamnosus: 10 reactions and 9 genes.
The model file names no subsystems; reactions are grouped by the subsystem or pathway that their identifiers have in BiGG, VMH, KEGG or MetaCyc, so a group may be only a fragment of its pathway.

- H2O + Glycerophosphocholine -> H+ + Glycerol-3-phosphate + Choline in the cytosol. sn-Glycero-3-phosphocholine glycerophosphohydrolase (EC 3.1.4.2, 3.1.4.46), encoded by 47715__SBML_DOTeSBML_DOT__peg_._1785 or 47715__SBML_DOTeSBML_DOT__peg_._1845 or 47715__SBML_DOTeSBML_DOT__peg_._468.
- NADP + Glycerol-3-phosphate <-> NADPH + H+ + Glycerone-phosphate in the cytosol. sn-Glycerol-3-phosphate:NADP+ 2-oxidoreductase (EC 1.1.1.94), encoded by 47715__SBML_DOTeSBML_DOT__peg_._957 or 47715__SBML_DOTeSBML_DOT__peg_._957.
- NAD + Glycerol-3-phosphate <-> NADH + H+ + Glycerone-phosphate in the cytosol. sn-Glycerol-3-phosphate:NAD+ 2-oxidoreductase (EC 1.1.1.8, 1.1.1.94), encoded by 47715__SBML_DOTeSBML_DOT__peg_._957 or 47715__SBML_DOTeSBML_DOT__peg_._957.
- Glycerone-phosphate + Acyl-CoA <-> CoA + Acylglycerone phosphate in the cytosol. Acyl-CoA:glycerone-phosphate O-acyltransferase (EC 2.3.1.42), encoded by 47715__SBML_DOTeSBML_DOT__peg_._1712.
- FAD + H+ + Glycerol-3-phosphate <-> Glycerone-phosphate + FADH2 in the cytosol. sn-Glycerol-3-phosphate:(acceptor) 2-oxidoreductase (EC 1.1.5.3, 1.1.99.5), encoded by 47715__SBML_DOTeSBML_DOT__peg_._639.
- H2O + Glycerophosphoethanolamine <-> H+ + Glycerol-3-phosphate + Aminoethanol in the cytosol. sn-Glycero-3-phosphoethanolamine glycerophosphohydrolase (EC 3.1.4.2, 3.1.4.46), encoded by 47715__SBML_DOTeSBML_DOT__peg_._1785 or 47715__SBML_DOTeSBML_DOT__peg_._1845 or 47715__SBML_DOTeSBML_DOT__peg_._468.
- CTP + Glycerol-3-phosphate -> PPi + CDPglycerol in the cytosol. CTP:sn-glycerol-3-phosphate cytidylyltransferase (EC 2.7.7.39), no gene assigned.
- Aminoethanol <-> NH3 + Acetaldehyde in the cytosol. ethanolamine ammonia-lyase (acetaldehyde-forming) (EC 4.3.1.7), encoded by 47715__SBML_DOTeSBML_DOT__peg_._393.
- ATP + Choline <-> ADP + H+ + Phosphocholine in the cytosol. ATP:choline phosphotransferase (EC 2.7.1.32), encoded by 47715__SBML_DOTeSBML_DOT__peg_._212.
- CTP + Phosphoethanolamine <-> PPi + CDPethanolamine in the cytosol. CTP:ethanolamine-phosphate cytidylyltransferase (EC 2.7.7.14), encoded by 47715__SBML_DOTeSBML_DOT__peg_._2341.

Subsystem: Glycerophospholipid metabolism